De Novo Triacylglycerol Biosynthesis TG(18:1(11Z)/20:1(11Z)/18:3(9Z,12Z,15Z)) (SMP0154830)

Organism: Bos taurus
Category: Metabolite Pathway / Metabolic
Propagated by homology from SMP0021861

Summary
A triglyceride (TG, triacylglycerol, TAG, or triacylglyceride) is an ester derived from glycerol and three fatty acids. Triglycerides are the main constituents of body fat in humans and other animals, as well as vegetable fat. They are also present in the blood to enable the bidirectional transference of adipose fat and blood glucose from the liver, and are a major component of human skin oils. (Wikipedia) De novo biosynthesis of triglycerides is also known as the phosphatidic acid pathway, and it is mainly associated with the liver and adipose tissue. All membrane-localized enzymes are coloured dark green in the image. First, dihydroxyacetone phosphate (or glycerone phosphate) from glycolysis is used by the cytosolic enzyme glycerol-3-phosphate dehydrogenase [NAD(+)] to synthesize sn-glycerol 3-phosphate. Second, the mitochondrial outer membrane enzyme glycerol-3-phosphate acyltransferase esterifies an acyl-group to the sn-1 position of sn-glycerol 3-phosphate to form 1-acyl-sn-glycerol 3-phosphate (lysophosphatidic acid or LPA). The next three steps are localized to the endoplasmic reticulum membrane. The enzyme 1-acyl-sn-glycerol-3-phosphate acyltransferase converts LPA into phosphatidic acid (1,2-diacyl-sn-glycerol 3-phosphate) by esterifying an acyl-group to the sn-2 position of the glycerol backbone. Next, magnesium-dependent phosphatidate phosphatase catalyzes the conversion of phosphatidic acid into diacylglycerol. Last, the enzyme diacylglycerol O-acyltransferase synthesizes triacylglycerol from diacylglycerol and a fatty acyl-CoA.

Reactions among these elements
1. Dihydroxyacetone phosphate + NADH => Glycerol 3-phosphate + NAD; catalyst: Glycerol-3-phosphate dehydrogenase [NAD(+)], cytoplasmic (GPD1)
2. cis-Vaccenoyl-CoA + Glycerol 3-phosphate => Coenzyme A + LysoPA(18:1(11Z)/0:0); catalyst: Glycerol-3-phosphate acyltransferase (GNPAT), glycerol-3-phosphate acyltransferase
3. LysoPA(18:1(11Z)/0:0) + Gondoyl-CoA => Coenzyme A + PA(18:1(11Z)/20:1(11Z)); catalyst: 1-Acyl-sn-glycerol-3-phosphate acyltransferase (AGPAT1)
4. PA(18:1(11Z)/20:1(11Z)) + Water => DG(18:1(11Z)/20:1(11Z)/0:0) + Phosphate; catalyst: Phosphatidate phosphatase
5. DG(18:1(11Z)/20:1(11Z)/0:0) + α-Linolenoyl-CoA => TG(18:1(11Z)/20:1(11Z)/18:3(9Z,12Z,15Z)) + Coenzyme A; catalyst: Diacylglycerol O-acyltransferase

Proteins
Glycerol-3-phosphate dehydrogenase [NAD(+)], cytoplasmic (GPD1, Q5EA88)

Metabolites
cis-Vaccenoyl-CoA; Coenzyme A; DG(18:1(11Z)/20:1(11Z)/0:0); Dihydroxyacetone phosphate; Glycerol 3-phosphate; Gondoyl-CoA; Hydrogen Ion; LysoPA(18:1(11Z)/0:0); NAD; NADH; PA(18:1(11Z)/20:1(11Z)); Phosphate; TG(18:1(11Z)/20:1(11Z)/18:3(9Z,12Z,15Z)); Water; α-Linolenoyl-CoA

References
PMID 16305752, PMID 16276094, PMID 11860120, PMID 19393038, PMID 11827942, PMID 12077321